# De Novo Triacylglycerol Biosynthesis TG(16:0/16:1(9Z)/20:2(11Z,14Z)) (SMP0065158, PW066168)

Organism: Mus musculus
Category: Metabolic

## Summary
A triglyceride (TG, triacylglycerol, TAG, or triacylglyceride) is an ester derived from glycerol and three fatty acids. Triglycerides are the main constituents of body fat in humans and other animals, as well as vegetable fat. They are also present in the blood to enable the bidirectional transference of adipose fat and blood glucose from the liver, and are a major component of human skin oils (Wikipedia). De novo biosynthesis of triglycerides is also known as the phosphatidic acid pathway, and it is mainly associated with the liver and adipose tissue. All membrane-localized enzymes are coloured dark green in the image. First, dihydroxyacetone phosphate (or glycerone phosphate) from glycolysis is used by the cytosolic enzyme glycerol-3-phosphate dehydrogenase [NAD(+)] to synthesize sn-glycerol 3-phosphate. Second, the mitochondrial outer membrane enzyme glycerol-3-phosphate acyltransferase esterifies an acyl-group to the sn-1 position of sn-glycerol 3-phosphate to form 1-acyl-sn-glycerol 3-phosphate (lysophosphatidic acid or LPA). The next three steps are localized to the endoplasmic reticulum membrane. The enzyme 1-acyl-sn-glycerol-3-phosphate acyltransferase converts LPA into phosphatidic acid (1,2-diacyl-sn-glycerol 3-phosphate) by esterifying an acyl-group to the sn-2 position of the glycerol backbone. Next, magnesium-dependent phosphatidate phosphatase catalyzes the conversion of phosphatidic acid into diacylglycerol. Last, the enzyme diacylglycerol O-acyltransferase synthesizes triacylglycerol from diacylglycerol and a fatty acyl-CoA.

## Proteins
Diacylglycerol O-acyltransferase 1 (Dgat1, Q9Z2A7); Glycerol-3-phosphate acyltransferase 1, mitochondrial (Gpam, Q61586); Phosphatidate phosphatase LPIN1 (Lpin1, Q91ZP3); 1-acyl-sn-glycerol-3-phosphate acyltransferase beta (Agpat2, Q8K3K7); Glycerol-3-phosphate dehydrogenase [NAD(+)], cytoplasmic (Gpd1, P13707)

## Metabolites
Coenzyme A; DG(16:0/16:1(9Z)/0:0); Dihydroxyacetone phosphate; Eicosadienoyl-CoA; Glycerol 3-phosphate; Hydrogen Ion; LPA(16:0/0:0); NAD; NADH; PA(16:0/16:1(9Z)); Palmitoleyl-CoA; Palmityl-CoA; Phosphate; TG(16:0/16:1(9Z)/20:2(11Z,14Z)); Water

## Reactions and transport
1. NADH + Dihydroxyacetone phosphate + Hydrogen Ion => NAD + Glycerol 3-phosphate; catalysed by Glycerol-3-phosphate dehydrogenase [NAD(+)], cytoplasmic (Gpd1)
2. Palmityl-CoA + Glycerol 3-phosphate => Coenzyme A + LPA(16:0/0:0); catalysed by Glycerol-3-phosphate acyltransferase 1, mitochondrial (Gpam)
3. Transport: LPA(16:0/0:0) [Mitochondrial Outer Membrane] => LPA(16:0/0:0) [Endoplasmic Reticulum Membrane]
4. LPA(16:0/0:0) + Palmitoleyl-CoA => Coenzyme A + PA(16:0/16:1(9Z)); catalysed by 1-acyl-sn-glycerol-3-phosphate acyltransferase beta (Agpat2)
5. Water + PA(16:0/16:1(9Z)) => DG(16:0/16:1(9Z)/0:0) + Phosphate; catalysed by Phosphatidate phosphatase LPIN1 (Lpin1)
6. DG(16:0/16:1(9Z)/0:0) + Eicosadienoyl-CoA => TG(16:0/16:1(9Z)/20:2(11Z,14Z)) + Coenzyme A; catalysed by Diacylglycerol O-acyltransferase 1 (Dgat1)

## Linked pathways
Glycolysis via Dihydroxyacetone phosphate